One subsystem of 2702.516 (emmamglass/bacterialvaginosis_interactions), a genome-scale metabolic model of Gardnerella vaginalis: 3 reactions and 3 genes.
The model file names no subsystems; reactions are grouped by the subsystem or pathway that their identifiers have in BiGG, VMH, KEGG or MetaCyc, so a group may be only a fragment of its pathway.
The model names genes by KEGG entries, such as gva:HMPREF0424_1276. These are probably homologs, not this organism's own genes.

1. 1D-myo-inositol-3-phosphate lyase (isomerizing), EC 5.5.1.4
   6-O-phosphonato-alpha-D-glucopyranose → Inositol 3-phosphate  (cytosol)
   Genes: gva:HMPREF0424_1276

2. Myo-Inositol-1(Or 4)-Monophosphatase, EC 3.1.3.25
   Inositol 3-phosphate + H2O → Phosphate + L-Inositol  (cytosol)
   Genes: gva:HMPREF0424_0896

3. Dtdp-Glucose 4,6-Dehydratase, EC 4.2.1.46
   dTDPglucose → dTDP-4-oxo-6-deoxy-D-glucose + H2O  (cytosol)
   Genes: gva:HMPREF0424_1177

Subsystem: Streptomycin biosynthesis